One subsystem of Ecoli2011-iJO1366 (ankueken/network_reduction_by_balanced_complexes), a genome-scale metabolic model of an organism or community that the file does not name: 34 reactions.
The model file names no subsystems; reactions are grouped by the subsystem or pathway that their identifiers have in BiGG, VMH, KEGG or MetaCyc, so a group may be only a fragment of its pathway.

reaction | equation | compartment | EC | gene rule | PMID
Aspartate carbamoyltransferase | asp-L + Carbamoyl phosphate => N-Carbamoyl-L-aspartate + H+ + Phosphate | cytosol | 2.1.3.2 | - | -
Dihydroorotase | N-Carbamoyl-L-aspartate + H+ => (S)-Dihydroorotate + H2O | cytosol | 3.5.2.3 | - | -
Dihydoorotic acid dehydrogenase (quinone8) | (S)-Dihydroorotate + Ubiquinone-8 => Orotate C5H3N2O4 + Ubiquinol-8 | cytosol | - | - | -
Orotate phosphoribosyltransferase | Orotate C5H3N2O4 + 5-Phospho-alpha-D-ribose 1-diphosphate => Orotidine 5'-phosphate + Diphosphate | cytosol | 2.4.2.10 | - | -
Orotidine-5'-phosphate decarboxylase | H+ + Orotidine 5'-phosphate => CO2 + UMP C9H11N2O9P | cytosol | 4.1.1.23 | - | -
Orotate phosphoribosyltransferase | Orotidine 5'-phosphate + Diphosphate => Orotate C5H3N2O4 + 5-Phospho-alpha-D-ribose 1-diphosphate | cytosol | 2.4.2.10 | - | -
Glutamine phosphoribosyldiphosphate amidotransferase | gln-L + H2O + 5-Phospho-alpha-D-ribose 1-diphosphate => glu-L + Diphosphate + 5-Phospho-beta-D-ribosylamine | cytosol | 2.4.2.14 | - | -
Phosphoribosylglycinamide synthase | ATP C10H12N5O13P3 + Glycine + 5-Phospho-beta-D-ribosylamine => ADP C10H12N5O10P2 + N1-(5-Phospho-D-ribosyl)glycinamide + H+ + Phosphate | cytosol | 6.3.4.13 | - | -
Phosphoribosylglycinamide formyltransferase | 10-Formyltetrahydrofolate + N1-(5-Phospho-D-ribosyl)glycinamide => N2-Formyl-N1-(5-phospho-D-ribosyl)glycinamide + H+ + 5,6,7,8-Tetrahydrofolate | cytosol | 2.1.2.2 | - | -
Phosphoribosylformylglycinamidine synthase | ATP C10H12N5O13P3 + N2-Formyl-N1-(5-phospho-D-ribosyl)glycinamide + gln-L + H2O => ADP C10H12N5O10P2 + 2-(Formamido)-N1-(5-phospho-D-ribosyl)acetamidine + glu-L + H+ + Phosphate | cytosol | 6.3.5.3 | - | -
Phosphoribosylaminoimidazole synthase | ATP C10H12N5O13P3 + 2-(Formamido)-N1-(5-phospho-D-ribosyl)acetamidine => ADP C10H12N5O10P2 + 5-amino-1-(5-phospho-D-ribosyl)imidazole + 2 H+ + Phosphate | cytosol | 6.3.3.1 | - | -
Phosphoribosylaminoimidazole carboxylase | 5-amino-1-(5-phospho-D-ribosyl)imidazole + ATP C10H12N5O13P3 + Bicarbonate => 5-phosphoribosyl-5-carboxyaminoimidazole + ADP C10H12N5O10P2 + H+ + Phosphate | cytosol | 6.3.4.18 | - | -
Phosphoribosylaminoimidazole carboxylase (mutase rxn) | 5-phosphoribosyl-5-carboxyaminoimidazole => 5-amino-1-(5-phospho-D-ribosyl)imidazole-4-carboxylate | cytosol | 5.4.99.18 | - | -
Phosphoribosylaminoimidazole carboxylase (mutase rxn) | 5-amino-1-(5-phospho-D-ribosyl)imidazole-4-carboxylate => 5-phosphoribosyl-5-carboxyaminoimidazole | cytosol | 5.4.99.18 | - | -
Phosphoribosylaminoimidazolesuccinocarboxamide synthase | 5-amino-1-(5-phospho-D-ribosyl)imidazole-4-carboxylate + asp-L + ATP C10H12N5O13P3 => (S)-2-[5-Amino-1-(5-phospho-D-ribosyl)imidazole-4-carboxamido]succinate + ADP C10H12N5O10P2 + H+ + Phosphate | cytosol | 6.3.2.6 | - | -
Adenylosuccinate lyase | (S)-2-[5-Amino-1-(5-phospho-D-ribosyl)imidazole-4-carboxamido]succinate => 5-Amino-1-(5-Phospho-D-ribosyl)imidazole-4-carboxamide + Fumarate | cytosol | 4.3.2.2 | - | -
Phosphoribosylaminoimidazolecarboxamide formyltransferase | 10-Formyltetrahydrofolate + 5-Amino-1-(5-Phospho-D-ribosyl)imidazole-4-carboxamide => 5-Formamido-1-(5-phospho-D-ribosyl)imidazole-4-carboxamide + 5,6,7,8-Tetrahydrofolate | cytosol | 2.1.2.3 | - | -
Phosphoribosylaminoimidazolecarboxamide formyltransferase | 5-Formamido-1-(5-phospho-D-ribosyl)imidazole-4-carboxamide + 5,6,7,8-Tetrahydrofolate => 10-Formyltetrahydrofolate + 5-Amino-1-(5-Phospho-D-ribosyl)imidazole-4-carboxamide | cytosol | 2.1.2.3 | - | -
Adenylosuccinate lyase | 5-Amino-1-(5-Phospho-D-ribosyl)imidazole-4-carboxamide + Fumarate => (S)-2-[5-Amino-1-(5-phospho-D-ribosyl)imidazole-4-carboxamido]succinate | cytosol | 4.3.2.2 | - | -
IMP cyclohydrolase | 5-Formamido-1-(5-phospho-D-ribosyl)imidazole-4-carboxamide => H2O + IMP C10H11N4O8P | cytosol | 2.1.2.3, 3.5.4.10 | - | -
Adenylosuccinate synthase | asp-L + GTP C10H12N5O14P3 + IMP C10H11N4O8P => N6-(1,2-Dicarboxyethyl)-AMP + GDP C10H12N5O11P2 + 2 H+ + Phosphate | cytosol | 6.3.4.4 | - | -
Adenylsuccinate lyase | N6-(1,2-Dicarboxyethyl)-AMP => AMP C10H12N5O7P + Fumarate | cytosol | 4.3.2.2 | - | -
Fumarate dependent DHORD | (S)-Dihydroorotate + Fumarate => Orotate C5H3N2O4 + Succinate | cytosol | 1.3.98.1 | - | -
Adenylsuccinate lyase | AMP C10H12N5O7P + Fumarate => N6-(1,2-Dicarboxyethyl)-AMP | cytosol | 4.3.2.2 | - | -
IMP cyclohydrolase | H2O + IMP C10H11N4O8P => 5-Formamido-1-(5-phospho-D-ribosyl)imidazole-4-carboxamide | cytosol | 2.1.2.3, 3.5.4.10 | - | -
IMP dehydrogenase | H2O + IMP C10H11N4O8P + NAD+ => H+ + NADH + Xanthosine 5'-phosphate | cytosol | 1.1.1.205 | - | -
GMP synthase | ATP C10H12N5O13P3 + gln-L + H2O + Xanthosine 5'-phosphate => AMP C10H12N5O7P + glu-L + GMP C10H12N5O8P + 2 H+ + Diphosphate | cytosol | 6.3.5.2 | - | -
GMP reductase | GMP C10H12N5O8P + 2 H+ + NADPH => IMP C10H11N4O8P + NADP+ + Ammonium | cytosol | 1.7.1.7 | - | -
Phosphoribosylglycinamide formyltransferase | N2-Formyl-N1-(5-phospho-D-ribosyl)glycinamide + H+ + 5,6,7,8-Tetrahydrofolate => 10-Formyltetrahydrofolate + N1-(5-Phospho-D-ribosyl)glycinamide | cytosol | 2.1.2.2 | - | -
GAR transformylase-T | ATP C10H12N5O13P3 + Formate + N1-(5-Phospho-D-ribosyl)glycinamide => ADP C10H12N5O10P2 + N2-Formyl-N1-(5-phospho-D-ribosyl)glycinamide + H+ + Phosphate | cytosol | 2.1.2, 2.1.2.- | - | -
Phosphoribosylglycinamide synthase | ADP C10H12N5O10P2 + N1-(5-Phospho-D-ribosyl)glycinamide + H+ + Phosphate => ATP C10H12N5O13P3 + Glycine + 5-Phospho-beta-D-ribosylamine | cytosol | 6.3.4.13 | - | -
Dihydroorotic acid (menaquinone-8) | (S)-Dihydroorotate + Menaquinone 8 => Menaquinol 8 + Orotate C5H3N2O4 | cytosol | - | - | -
Dihydroorotase | (S)-Dihydroorotate + H2O => N-Carbamoyl-L-aspartate + H+ | cytosol | 3.5.2.3 | - | -
CTP synthase (glutamine) | ATP C10H12N5O13P3 + gln-L + H2O + UTP C9H11N2O15P3 => ADP C10H12N5O10P2 + CTP C9H12N3O14P3 + glu-L + 2 H+ + Phosphate | cytosol | 6.3.4.2 | - | -

Subsystem: Purine and Pyrimidine Biosynthesis